One subsystem of Path2Models BMID000000141247, a genome-scale metabolic model of Cupriavidus necator (strain ATCC 17699 / H16 / DSM 428 / Stanier 337): 1 reaction and 3 genes.
The model assigns no subsystems; reactions are grouped by the KEGG pathway of their KEGG reaction, so a group may be only a fragment of its pathway. Arrows are two-way because the pipeline did not curate directions.

1. R04257, EC 1.14.-.-
   piceatannol ⇌ trans-resveratrol  (intracellular)
   Genes: H16_B0730 or H16_B1743 or H16_B2129

Genes: H16_B0730, H16_B1743, H16_B2129

Subsystem: Stilbenoid, diarylheptanoid and gingerol biosynthesis